1809.26 (emmamglass/ProbioticsAndWomensHealth): Nitrotoluene degradation
Organism: Mycobacterium ulcerans
4 reactions and 2 genes.
The model file names no subsystems; reactions are grouped by the subsystem or pathway that their identifiers have in BiGG, VMH, KEGG or MetaCyc, so a group may be only a fragment of its pathway.
Gene identifiers with a prefix, such as mul:MUL_4131, appear to be sequence matches in KEGG and can belong to other species.

- 2,4-Diamino-6-nitrotoluene + Acetyl-CoA => 4-Acetamido-2-amino-6-nitrotoluene + CoA in the cytosol. acetyl-CoA:2,4-diamino-6-nitrotoluene N-acetyltransferase (EC 2.3.1.5), encoded by mul:MUL_4131.
- Trinitrotoluene + 2 NADPH + 2 H+ <=> 4-Hydroxylamino-2,6-dinitrotoluene + H2O + 2 NADP in the cytosol. rxn07804 (EC 1.-.-.-), encoded by care:LT85_0244.
- 2 NADH + 2 H+ + Trinitrotoluene <=> H2O + 2 NAD + 4-Hydroxylamino-2,6-dinitrotoluene in the cytosol. rxn07807 (EC 1.-.-.-), encoded by care:LT85_0244.
- 2 NADH + 2 H+ + Trinitrotoluene <=> 2-Hydroxylamino-4,6-dinitrotoluene + H2O + 2 NAD in the cytosol. rxn07832 (EC 1.-.-.-), encoded by care:LT85_0244.